A KEGG organism pathway
Organism: Haloferax volcanii DS2 (Prokaryotes > Archaea > Methanobacteriota > Haloferax) (part 2 of 6)
Projected from a reference pathway through KEGG orthologs, so not all of it need apply to this organism.

Reaction sequence 17:
1. GTP <=> (8S)-3',8-Cyclo-7,8-dihydroguanosine 5'-triphosphate. GTP + S-Adenosyl-L-methionine + Reduced acceptor <=> (8S)-3',8-Cyclo-7,8-dihydroguanosine 5'-triphosphate + 5'-Deoxyadenosine + L-Methionine + Acceptor (R09394, EC 4.1.99.22). Catalysed by GTP 3',8-cyclase: moaA (HVO_2789).
2. (8S)-3',8-Cyclo-7,8-dihydroguanosine 5'-triphosphate <=> Precursor Z. (8S)-3',8-Cyclo-7,8-dihydroguanosine 5'-triphosphate + H2O <=> Precursor Z + Diphosphate (R11372, EC 4.6.1.17). Catalysed by cyclic pyranopterin monophosphate synthase: moaC (HVO_1347).
3. Precursor Z <=> Molybdopterin. Precursor Z + 2 Thiocarboxy-[sulfur-carrier protein] <=> Molybdopterin + 2 Sulfur-carrier protein (R09395, EC 2.8.1.12). Catalysed by molybdopterin synthase catalytic subunit: moaE (HVO_1864).
4. Molybdopterin <=> Adenylated molybdopterin. ATP + Molybdopterin <=> Diphosphate + Adenylated molybdopterin (R09726, EC 2.7.7.75). Catalysed by molybdopterin adenylyltransferase: moaB (HVO_2645).
5. Adenylated molybdopterin <=> Molybdoenzyme molybdenum cofactor. Adenylated molybdopterin + Molybdate <=> Molybdoenzyme molybdenum cofactor + AMP + H2O (R09735, EC 2.10.1.1). Catalysed by molybdopterin molybdotransferase: moeA1 (HVO_2304), moeA2 (HVO_2305).

Reaction sequence 18 (genes listed for only part of it):
1. Glycine + NAD+ <=> ADP-5-ethyl-4-methylthiazole-2-carboxylate. NAD+ + Glycine + Hydrogen sulfide <=> Nicotinamide + ADP-5-ethyl-4-methylthiazole-2-carboxylate + 3 H2O (R12026, EC 2.4.2.59). Catalysed by sulfide-dependent adenosine diphosphate thiazole synthase: thi4 (HVO_0665).
2. ADP-5-ethyl-4-methylthiazole-2-carboxylate <=> 2-(2-Carboxy-4-methylthiazol-5-yl)ethyl phosphate. Reaction R10711. No gene is listed for this step.
3. New starting compound: Aminoimidazole ribotide <=> 4-Amino-2-methyl-5-(phosphooxymethyl)pyrimidine. Aminoimidazole ribotide + S-Adenosyl-L-methionine <=> 4-Amino-2-methyl-5-(phosphooxymethyl)pyrimidine + 5'-Deoxyadenosine + L-Methionine + Formate + CO (R03472, EC 4.1.99.17). Catalysed by phosphomethylpyrimidine synthase: thiC (HVO_2154).
4. 4-Amino-2-methyl-5-(phosphooxymethyl)pyrimidine <=> 4-Amino-5-hydroxymethyl-2-methylpyrimidine diphosphate. ATP + 4-Amino-2-methyl-5-(phosphooxymethyl)pyrimidine <=> ADP + 4-Amino-5-hydroxymethyl-2-methylpyrimidine diphosphate (R04509, EC 2.7.4.7). Catalysed by hydroxymethylpyrimidine/phosphomethylpyrimidine kinase: thiD (HVO_2666).
5. 4-Amino-5-hydroxymethyl-2-methylpyrimidine diphosphate + 2-(2-Carboxy-4-methylthiazol-5-yl)ethyl phosphate <=> Thiamin monophosphate. 4-Amino-5-hydroxymethyl-2-methylpyrimidine diphosphate + 2-(2-Carboxy-4-methylthiazol-5-yl)ethyl phosphate <=> Thiamin monophosphate + Diphosphate + CO2 (R10712, EC 2.5.1.3). Catalysed by thiamine-phosphate pyrophosphorylase: thiE (HVO_2668).
6. Thiamin monophosphate <=> Thiamin diphosphate. ATP + Thiamin monophosphate <=> ADP + Thiamin diphosphate (R00617, EC 2.7.4.16). Catalysed by thiamine-monophosphate kinase: thiL (HVO_1861).

Reaction sequence 19:
1. IMP <=> N6-(1,2-Dicarboxyethyl)-AMP. GTP + IMP + L-Aspartate <=> GDP + Orthophosphate + N6-(1,2-Dicarboxyethyl)-AMP (R01135, EC 6.3.4.4). Catalysed by adenylosuccinate synthase: purA (HVO_1132).
2. N6-(1,2-Dicarboxyethyl)-AMP <=> AMP. N6-(1,2-Dicarboxyethyl)-AMP <=> Fumarate + AMP (R01083, EC 4.3.2.2). Catalysed by adenylosuccinate lyase: purB.
3. AMP <=> ADP. ATP + AMP <=> 2 ADP (R00127, EC 2.7.4.3). Catalysed by adenylate kinase: adk1 (HVO_2496); adenylate kinase: adk2 (HVO_1296).
4. ADP <=> ATP. ATP + NDP <=> ADP + Nucleoside triphosphate (R00331, EC 2.7.4.6). Catalysed by nucleoside-diphosphate kinase: ndk.

Reaction sequence 20 (genes listed for only part of it):
1. L-Histidine <=> Urocanate. L-Histidine <=> Urocanate + Ammonia (R01168, EC 4.3.1.3). Catalysed by histidine ammonia-lyase: hutH (HVO_A0559).
2. Urocanate <=> 4-Imidazolone-5-propanoate. 4-Imidazolone-5-propanoate <=> Urocanate + H2O (R02914, EC 4.2.1.49). Catalysed by urocanate hydratase: hutU (HVO_A0562).
3. 4-Imidazolone-5-propanoate <=> N-Formimino-L-glutamate. 4-Imidazolone-5-propanoate + H2O <=> N-Formimino-L-glutamate (R02288, EC 3.5.2.7). Catalysed by imidazolonepropionase: hutI (HVO_A0560).
4. N-Formimino-L-glutamate <=> N-Formyl-L-glutamate. Reaction R02286. No gene is listed for this step.
5. N-Formyl-L-glutamate <=> L-Glutamate. Reaction R00525. No gene is listed for this step.
  Alternative to steps 4-5: N-Formimino-L-glutamate <=> L-Glutamate. N-Formimino-L-glutamate + H2O <=> L-Glutamate + Formamide (R02285, EC 3.5.3.8). Catalysed by formiminoglutamase: hutG (HVO_A0561).

Reaction sequence 21:
1. Pyruvate <=> (R)-2-Methylmalate. Acetyl-CoA + Pyruvate + H2O <=> (R)-2-Methylmalate + CoA (R07399, EC 2.3.3.21). Catalysed by (R)-citramalate synthase: leuA1 (HVO_0644).
2. (R)-2-Methylmalate <=> 2-Methylmaleate. (R)-2-Methylmalate <=> 2-Methylmaleate + H2O (R03896, EC 4.2.1.35). Catalysed by 3-isopropylmalate/(R)-2-methylmalate dehydratase large subunit: leuC1 (HVO_1504), leuC2 (HVO_A0567); 3-isopropylmalate/(R)-2-methylmalate dehydratase small subunit: leuD1 (HVO_1503), leuD2 (HVO_A0566).
3. 2-Methylmaleate <=> D-erythro-3-Methylmalate. 2-Methylmaleate + H2O <=> D-erythro-3-Methylmalate (R03898, EC 4.2.1.35). Catalysed by 3-isopropylmalate/(R)-2-methylmalate dehydratase large subunit: leuC1, leuC2; 3-isopropylmalate/(R)-2-methylmalate dehydratase small subunit: leuD1, leuD2.
4. D-erythro-3-Methylmalate <=> 2-Oxobutanoate. 2-Oxobutanoate + CO2 + NADH + H+ <=> D-erythro-3-Methylmalate + NAD+ (R00994, EC 1.1.1.85). Catalysed by 3-isopropylmalate dehydrogenase: leuB (HVO_1502).

Reaction sequence 22:
1. Glycine + Lipoylprotein <=> [Protein]-S8-aminomethyldihydrolipoyllysine + CO2 (R03425, EC 1.4.4.2). Catalysed by glycine cleavage system P protein (glycine dehydrogenase) subunit 1: gcvP1 (HVO_2402); glycine cleavage system P protein (glycine dehydrogenase) subunit 2: gcvP2 (HVO_2401).
2. [Protein]-S8-aminomethyldihydrolipoyllysine + Tetrahydrofolate <=> Dihydrolipoylprotein + 5,10-Methylenetetrahydrofolate + Ammonia (R04125, EC 2.1.2.10). Catalysed by glycine cleavage system T protein (aminomethyltransferase): HVO_0397, gcvT (HVO_2404).
3. Dihydrolipoylprotein <=> Lipoylprotein. Dihydrolipoylprotein + NAD+ <=> Lipoylprotein + NADH + H+ (R03815, EC 1.8.1.4). Catalysed by dihydrolipoyl dehydrogenase: lpdA.
4. From the substrate of step 2: Glycine + Tetrahydrofolate <=> Ammonia + 5,10-Methylenetetrahydrofolate. Glycine + Tetrahydrofolate + NAD+ <=> 5,10-Methylenetetrahydrofolate + Ammonia + CO2 + NADH + H+ (R01221, EC 1.4.1.27). Catalysed by glycine cleavage system P protein (glycine dehydrogenase) subunit 1: gcvP1; glycine cleavage system P protein (glycine dehydrogenase) subunit 2: gcvP2; dihydrolipoyl dehydrogenase: lpdA; glycine cleavage system T protein (aminomethyltransferase): HVO_0397, gcvT; glycine cleavage system H protein: gcvH (HVO_2403).

Reaction sequence 23:
1. 3-Methyl-2-oxobutanoic acid + Acetyl-CoA <=> alpha-Isopropylmalate. alpha-Isopropylmalate + CoA <=> Acetyl-CoA + 3-Methyl-2-oxobutanoic acid + H2O (R01213, EC 2.3.3.13). Catalysed by 2-isopropylmalate synthase: leuA2 (HVO_1510).
2. alpha-Isopropylmalate => (2R,3S)-3-Isopropylmalate. alpha-Isopropylmalate <=> 2-Isopropylmaleate + H2O (R03968, EC 4.2.1.33). Catalysed by 3-isopropylmalate/(R)-2-methylmalate dehydratase large subunit: leuC1, leuC2; 3-isopropylmalate/(R)-2-methylmalate dehydratase small subunit: leuD1, leuD2. Then: (2R,3S)-3-Isopropylmalate <=> 2-Isopropylmaleate + H2O (R04001, EC 4.2.1.33). Catalysed by 3-isopropylmalate/(R)-2-methylmalate dehydratase large subunit: leuC1, leuC2; 3-isopropylmalate/(R)-2-methylmalate dehydratase small subunit: leuD1, leuD2.
3. (2R,3S)-3-Isopropylmalate <=> 4-Methyl-2-oxopentanoate. (2R,3S)-3-Isopropylmalate + NAD+ <=> (2S)-2-Isopropyl-3-oxosuccinate + NADH + H+ (R04426, EC 1.1.1.85). Catalysed by 3-isopropylmalate dehydrogenase: leuB. Then: 4-Methyl-2-oxopentanoate + CO2 <=> (2S)-2-Isopropyl-3-oxosuccinate (R01652). Non-enzymatic.

Reaction sequence 24:
1. Siroheme <=> 12,18-Didecarboxysiroheme. Siroheme <=> 12,18-Didecarboxysiroheme + 2 CO2 (R12000, EC 4.1.1.111). Catalysed by siroheme decarboxylase: ahbA (HVO_2227), ahbB (HVO_2313).
2. 12,18-Didecarboxysiroheme <=> Fe-coproporphyrin III (R12001). Catalysed by Fe-coproporphyrin III synthase: ahbC (HVO_1121).
3. Fe-coproporphyrin III <=> Heme. Fe-coproporphyrin III + 2 S-Adenosyl-L-methionine <=> Heme + 2 CO2 + 2 5'-Deoxyadenosine + 2 L-Methionine (R12002, EC 1.3.98.6). Catalysed by AdoMet-dependent heme synthase: ahbD (HVO_2144). Alternatively: Fe-coproporphyrin III + 2 Hydrogen peroxide <=> Heme + 2 CO2 + 4 H2O (R11522, EC 1.3.98.5). Catalysed by hydrogen peroxide-dependent heme synthase: hemQ (HVO_1871).

Reaction sequence 25:
1. D-Glucose 1-phosphate <=> dTDP-glucose. dTTP + D-Glucose 1-phosphate <=> Diphosphate + dTDP-glucose (R02328, EC 2.7.7.24). Catalysed by glucose-1-phosphate thymidylyltransferase: graD1 (HVO_1076), aglF (HVO_1527), agl11 (HVO_2057), graD4 (HVO_A0595); UDP-N-acetylglucosamine diphosphorylase / glucose-1-phosphate thymidylyltransferase / UDP-N-acetylgalactosamine diphosphorylase / glucosamine-1-phosphate N-acetyltransferase / galactosamine-1-phosphate N-acetyltransferase: graD3 (HVO_A0586).
2. dTDP-glucose <=> dTDP-4-oxo-6-deoxy-D-glucose. dTDP-glucose <=> dTDP-4-oxo-6-deoxy-D-glucose + H2O (R06513, EC 4.2.1.46). Catalysed by dTDP-glucose 4,6-dehydratase: agl12 (HVO_2059).
3. dTDP-4-oxo-6-deoxy-D-glucose <=> dTDP-4-dehydro-beta-L-rhamnose (R06514, EC 5.1.3.13). Catalysed by dTDP-4-dehydrorhamnose 3,5-epimerase: agl13 (HVO_2056).
4. dTDP-4-dehydro-beta-L-rhamnose <=> dTDP-L-rhamnose. dTDP-L-rhamnose + NADP+ <=> dTDP-4-dehydro-beta-L-rhamnose + NADPH + H+ (R02777, EC 1.1.1.133). Catalysed by dTDP-4-dehydrorhamnose reductase: agl14 (HVO_2058).

Reaction sequence 26:
1. D-Fructose 6-phosphate <=> D-Glucosamine 6-phosphate. L-Glutamine + D-Fructose 6-phosphate <=> L-Glutamate + D-Glucosamine 6-phosphate (R00768, EC 2.6.1.16). Catalysed by glutamine---fructose-6-phosphate transaminase (isomerizing): glmS (HVO_A0594).
2. D-Glucosamine 6-phosphate <=> alpha-D-Glucosamine 1-phosphate. alpha-D-Glucosamine 1-phosphate <=> D-Glucosamine 6-phosphate (R02060, EC 5.4.2.10). Catalysed by phosphoglucosamine mutase: pmm1 (HVO_A0602).
3. alpha-D-Glucosamine 1-phosphate <=> N-Acetyl-alpha-D-glucosamine 1-phosphate. Acetyl-CoA + alpha-D-Glucosamine 1-phosphate <=> CoA + N-Acetyl-alpha-D-glucosamine 1-phosphate (R05332, EC 2.3.1.157). Catalysed by UDP-N-acetylglucosamine diphosphorylase / glucose-1-phosphate thymidylyltransferase / UDP-N-acetylgalactosamine diphosphorylase / glucosamine-1-phosphate N-acetyltransferase / galactosamine-1-phosphate N-acetyltransferase: graD3.
4. N-Acetyl-alpha-D-glucosamine 1-phosphate <=> UDP-N-acetyl-alpha-D-glucosamine. UTP + N-Acetyl-alpha-D-glucosamine 1-phosphate <=> Diphosphate + UDP-N-acetyl-alpha-D-glucosamine (R00416, EC 2.7.7.23). Catalysed by UDP-N-acetylglucosamine diphosphorylase / glucose-1-phosphate thymidylyltransferase / UDP-N-acetylgalactosamine diphosphorylase / glucosamine-1-phosphate N-acetyltransferase / galactosamine-1-phosphate N-acetyltransferase: graD3.

Reaction sequence 27:
1. 5-(2-Hydroxyethyl)-4-methylthiazole <=> 4-Methyl-5-(2-phosphooxyethyl)thiazole. ATP + 5-(2-Hydroxyethyl)-4-methylthiazole <=> ADP + 4-Methyl-5-(2-phosphooxyethyl)thiazole (R04448, EC 2.7.1.50). Catalysed by hydroxyethylthiazole kinase: thiM (HVO_2667).
2. New starting compound: 4-Amino-5-hydroxymethyl-2-methylpyrimidine <=> 4-Amino-2-methyl-5-(phosphooxymethyl)pyrimidine. ATP + 4-Amino-5-hydroxymethyl-2-methylpyrimidine <=> ADP + 4-Amino-2-methyl-5-(phosphooxymethyl)pyrimidine (R03471, EC 2.7.1.49). Catalysed by hydroxymethylpyrimidine/phosphomethylpyrimidine kinase: thiD.
3. 4-Amino-2-methyl-5-(phosphooxymethyl)pyrimidine <=> 4-Amino-5-hydroxymethyl-2-methylpyrimidine diphosphate. Reaction R04509 (thiD), as in step 4 of reaction sequence 18.
4. 4-Amino-5-hydroxymethyl-2-methylpyrimidine diphosphate + 4-Methyl-5-(2-phosphooxyethyl)thiazole <=> Thiamin monophosphate. 4-Amino-5-hydroxymethyl-2-methylpyrimidine diphosphate + 4-Methyl-5-(2-phosphooxyethyl)thiazole <=> Diphosphate + Thiamin monophosphate (R03223, EC 2.5.1.3). Catalysed by thiamine-phosphate pyrophosphorylase: thiE.

Reaction sequence 28:
1. Dimethylallyl diphosphate + Isopentenyl diphosphate <=> Geranyl diphosphate. Dimethylallyl diphosphate + Isopentenyl diphosphate <=> Diphosphate + Geranyl diphosphate (R01658, EC 2.5.1.1). Catalysed by geranylgeranyl diphosphate synthase, type I: idsA2 (HVO_0303), idsA1 (HVO_2725).
2. Geranyl diphosphate + Isopentenyl diphosphate <=> trans,trans-Farnesyl diphosphate. Geranyl diphosphate + Isopentenyl diphosphate <=> Diphosphate + trans,trans-Farnesyl diphosphate (R02003, EC 2.5.1.10). Catalysed by geranylgeranyl diphosphate synthase, type I: idsA2, idsA1.
3. trans,trans-Farnesyl diphosphate + Isopentenyl diphosphate <=> Geranylgeranyl diphosphate. trans,trans-Farnesyl diphosphate + Isopentenyl diphosphate <=> Diphosphate + Geranylgeranyl diphosphate (R02061, EC 2.5.1.29). Catalysed by geranylgeranyl diphosphate synthase, type I: idsA2, idsA1.

Reaction sequence 29:
1. L-Glutamate <=> L-Glutamyl 5-phosphate. ATP + L-Glutamate <=> ADP + L-Glutamyl 5-phosphate (R00239, EC 2.7.2.11). Catalysed by glutamate 5-kinase: proB (HVO_1371).
2. L-Glutamyl 5-phosphate <=> L-Glutamate 5-semialdehyde. L-Glutamate 5-semialdehyde + Orthophosphate + NADP+ <=> L-Glutamyl 5-phosphate + NADPH + H+ (R03313, EC 1.2.1.41). Catalysed by glutamate-5-semialdehyde dehydrogenase: proA (HVO_1370).
3. L-Glutamate 5-semialdehyde <=> (S)-1-Pyrroline-5-carboxylate. L-Glutamate 5-semialdehyde <=> (S)-1-Pyrroline-5-carboxylate + H2O (R03314). Non-enzymatic.
4. (S)-1-Pyrroline-5-carboxylate <=> L-Proline. L-Proline + NADP+ <=> (S)-1-Pyrroline-5-carboxylate + NADPH + H+ (R01251, EC 1.5.1.2). Catalysed by pyrroline-5-carboxylate reductase: proC (HVO_1372).

Reaction sequence 30:
1. Propanoyl-CoA <=> (S)-Methylmalonyl-CoA. ATP + Propanoyl-CoA + HCO3- <=> ADP + Orthophosphate + (S)-Methylmalonyl-CoA (R01859, EC 6.4.1.3). Catalysed by acetyl-CoA/propionyl-CoA/long-chain acyl-CoA carboxylase, biotin carboxylase, biotin carboxyl carrier protein: bccA (HVO_2486); acetyl-CoA/propionyl-CoA carboxylase carboxyl transferase subunit: pccB2 (HVO_2471); acetyl-CoA/propionyl-CoA carboxylase, PccX subunit: HVO_2472.
2. (S)-Methylmalonyl-CoA <=> (R)-Methylmalonyl-CoA. (R)-Methylmalonyl-CoA <=> (S)-Methylmalonyl-CoA (R02765, EC 5.1.99.1). Catalysed by methylmalonyl-CoA/ethylmalonyl-CoA epimerase: mce (HVO_1376).
3. (R)-Methylmalonyl-CoA <=> Succinyl-CoA (R00833, EC 5.4.99.2). Catalysed by methylmalonyl-CoA mutase, N-terminal domain: mmcA1 (HVO_0893), mmcA2 (HVO_1380); methylmalonyl-CoA mutase, C-terminal domain: mmcB (HVO_0830).

Reaction sequence 31:
1. Pyruvate + Thiamin diphosphate => 2-(alpha-Hydroxyethyl)thiamine diphosphate. Pyruvate + Thiamin diphosphate <=> 2-(alpha-Hydroxyethyl)thiamine diphosphate + CO2 (R00014, EC 1.2.4.1, 2.2.1.6). Catalysed by pyruvate dehydrogenase E1 component subunit alpha: oadhA4 (HVO_2209), oadhA1 (HVO_2958); pyruvate dehydrogenase E1 component subunit beta: oadhB1 (HVO_2959); acetolactate synthase I/II/III large subunit: ilvB1, ilvB2; acetolactate synthase I/III small subunit: ilvN.
2. 2-(alpha-Hydroxyethyl)thiamine diphosphate + Enzyme N6-(lipoyl)lysine <=> [Dihydrolipoyllysine-residue acetyltransferase] S-acetyldihydrolipoyllysine + Thiamin diphosphate (R03270, EC 1.2.4.1). Catalysed by pyruvate dehydrogenase E1 component subunit alpha: oadhA4, oadhA1; pyruvate dehydrogenase E1 component subunit beta: oadhB1.
3. [Dihydrolipoyllysine-residue acetyltransferase] S-acetyldihydrolipoyllysine => Acetyl-CoA + Enzyme N6-(dihydrolipoyl)lysine. Acetyl-CoA + Enzyme N6-(dihydrolipoyl)lysine <=> CoA + [Dihydrolipoyllysine-residue acetyltransferase] S-acetyldihydrolipoyllysine (R02569, EC 2.3.1.12). Catalysed by pyruvate dehydrogenase E2 component (dihydrolipoyllysine-residue acetyltransferase): dsa1 (HVO_2960).
  Alternative to steps 1-3: Pyruvate <=> Acetyl-CoA. Pyruvate + CoA + NAD+ <=> Acetyl-CoA + CO2 + NADH + H+ (R00209, EC 1.2.1.104). Catalysed by pyruvate dehydrogenase E1 component subunit alpha: oadhA4, oadhA1; pyruvate dehydrogenase E1 component subunit beta: oadhB1; dihydrolipoyl dehydrogenase: lpdA; pyruvate dehydrogenase E2 component (dihydrolipoyllysine-residue acetyltransferase): dsa1. Alternatively: 2 Reduced ferredoxin + Acetyl-CoA + CO2 + 2 H+ <=> 2 Oxidized ferredoxin + Pyruvate + CoA (R01196, EC 1.2.7.1, 1.2.7.11). Catalysed by pyruvate ferredoxin oxidoreductase alpha subunit: porA (HVO_1305); pyruvate ferredoxin oxidoreductase beta subunit: porB (HVO_1304); 2-oxoglutarate/2-oxoacid ferredoxin oxidoreductase subunit alpha: korA; 2-oxoglutarate/2-oxoacid ferredoxin oxidoreductase subunit beta: korB.
4. Enzyme N6-(dihydrolipoyl)lysine <=> Enzyme N6-(lipoyl)lysine. Reaction R07618 (lpdA), as in step 6 of reaction sequence 1.

Reaction sequence 32:
1. Carbamoyl phosphate + L-Ornithine <=> L-Citrulline. Carbamoyl phosphate + L-Ornithine <=> Orthophosphate + L-Citrulline (R01398, EC 2.1.3.3). Catalysed by ornithine carbamoyltransferase: argF (HVO_0041).
2. L-Citrulline + L-Aspartate <=> N-(L-Arginino)succinate. ATP + L-Citrulline + L-Aspartate <=> AMP + Diphosphate + N-(L-Arginino)succinate (R01954, EC 6.3.4.5). Catalysed by argininosuccinate synthase: argG (HVO_0049).
3. N-(L-Arginino)succinate <=> L-Arginine + Fumarate. N-(L-Arginino)succinate <=> Fumarate + L-Arginine (R01086, EC 4.3.2.1). Catalysed by argininosuccinate lyase: argH (HVO_0048).

Reaction sequence 33:
1. L-Serine <=> O-Acetyl-L-serine. L-Serine + Acetyl-CoA <=> O-Acetyl-L-serine + CoA (R00586, EC 2.3.1.30). Catalysed by serine O-acetyltransferase: cysE (HVO_2004).
2. O-Acetyl-L-serine + Hydrogen sulfide <=> L-Cysteine. O-Acetyl-L-serine + Hydrogen sulfide <=> L-Cysteine + Acetate (R00897, EC 2.5.1.47). Catalysed by cysteine synthase: cysK1 (HVO_1439), cysK2 (HVO_1654).

Reaction sequence 34:
1. Nitrate <=> Nitrite. Nitrite + Acceptor + H2O <=> Nitrate + Reduced acceptor (R00798, EC 1.7.99.-). Catalysed by nitrate reductase / nitrite oxidoreductase, alpha subunit: narG (HVO_B0164); nitrate reductase / nitrite oxidoreductase, beta subunit: narH (HVO_B0165); assimilatory nitrate reductase catalytic subunit: nasA (HVO_1908).
2. Nitrite <=> Ammonia. Ammonia + 2 H2O + 6 Oxidized ferredoxin <=> Nitrite + 6 Reduced ferredoxin + 6 H+ (R00790, EC 1.7.7.1). Catalysed by ferredoxin-nitrite reductase: nirA1 (HVO_1788).

Reaction sequence 35:
1. UDP-N-acetyl-alpha-D-glucosamine <=> UDP-N-acetyl-D-mannosamine (R00420, EC 5.1.3.14). Catalysed by UDP-N-acetylglucosamine 2-epimerase (non-hydrolysing): wecB (HVO_A0220).
2. UDP-N-acetyl-D-mannosamine <=> UDP-N-acetyl-D-mannosaminouronate. UDP-N-acetyl-D-mannosamine + 2 NAD+ + H2O <=> UDP-N-acetyl-D-mannosaminouronate + 2 NADH + 2 H+ (R03317, EC 1.1.1.336). Catalysed by UDP-N-acetyl-D-mannosaminuronic acid dehydrogenase: wecC (HVO_A0219).

Reaction sequence 36 (genes listed for only part of it):
1. Acetyl-CoA <=> Pyruvate. Reaction R01196 (porA, porB, korA, korB), as in the alternative to steps 1-3 of reaction sequence 31.
2. Pyruvate <=> Phosphoenolpyruvate. ATP + Pyruvate + H2O <=> AMP + Phosphoenolpyruvate + Orthophosphate (R00199, EC 2.7.9.2). Catalysed by pyruvate, water dikinase: ppsA (HVO_0812).
3. Phosphoenolpyruvate <=> Oxaloacetate. Orthophosphate + Oxaloacetate <=> H2O + Phosphoenolpyruvate + CO2 (R00345, EC 4.1.1.31). Catalysed by phosphoenolpyruvate carboxylase: ppc (HVO_2621).
4. Oxaloacetate <=> (S)-Malate. Reaction R00342 (mdh), as in step 10 of reaction sequence 1.
5. (S)-Malate <=> Fumarate. Reaction R01082 (fumC), as in step 9 of reaction sequence 1.
6. Fumarate <=> Succinate. Reaction R02164 (sdhA, sdhB, sdhC, sdhD), as in step 8 of reaction sequence 1.
7. Succinate <=> Succinyl-CoA. Reaction R00405 (sucD, sucC), as in step 7 of reaction sequence 1.
8. Succinyl-CoA <=> 2-Oxoglutarate. Reaction R01197 (korA, korB), as in the alternative to steps 4-5 of reaction sequence 1.
9. 2-Oxoglutarate <=> Isocitrate. Reaction R00267 (icd), as in step 3 of reaction sequence 1.
10. Isocitrate <=> cis-Aconitate. Reaction R01900 (citB2), as in step 2 of reaction sequence 1.
11. cis-Aconitate <=> Citrate. Reaction R01325 (citB2), as in step 2 of reaction sequence 1.
12. Citrate <=> (3S)-Citryl-CoA. Reaction R01322. No gene is listed for this step.
13. (3S)-Citryl-CoA <=> Oxaloacetate + Acetyl-CoA. Reaction R00354. No gene is listed for this step.

Reaction sequence 37 (genes listed for only part of it):
1. Uroporphyrinogen III <=> Precorrin 2. 2 S-Adenosyl-L-methionine + Uroporphyrinogen III <=> 2 S-Adenosyl-L-homocysteine + Precorrin 2 (R03194, EC 2.1.1.107). Catalysed by uroporphyrin-III C-methyltransferase: sirA (HVO_0077).
2. Precorrin 2 <=> Sirohydrochlorin. Precorrin 2 + NAD+ <=> Sirohydrochlorin + NADH + H+ (R03947, EC 1.3.1.76). Catalysed by precorrin-2 dehydrogenase: sirC (HVO_2312).
3. Sirohydrochlorin <=> Cobalt-sirohydrochlorin. Sirohydrochlorin + Cobalt ion <=> Cobalt-sirohydrochlorin + 2 H+ (R05807, EC 4.99.1.3). Catalysed by sirohydrochlorin cobaltochelatase: cbiX2 (HVO_1128), cbiX1 (HVO_B0054).
4. Cobalt-sirohydrochlorin <=> Cobalt-factor III. Cobalt-sirohydrochlorin + S-Adenosyl-L-methionine <=> Cobalt-factor III + S-Adenosyl-L-homocysteine (R05808, EC 2.1.1.151). Catalysed by precorrin-2/cobalt-factor-2 C20-methyltransferase: cbiL (HVO_B0061).
5. Cobalt-factor III <=> Cobalt-precorrin 4. S-Adenosyl-L-methionine + Cobalt-factor III + Reduced acceptor <=> S-Adenosyl-L-homocysteine + Cobalt-precorrin 4 + Acceptor (R11580, EC 2.1.1.272). Catalysed by precorrin-3B C17-methyltransferase / cobalt-factor III methyltransferase: cbiH2 (HVO_B0057), cbiH1 (HVO_B0058).
6. Cobalt-precorrin 4 <=> Cobalt-precorrin 5A. Cobalt-precorrin 4 + S-Adenosyl-L-methionine <=> Cobalt-precorrin 5A + S-Adenosyl-L-homocysteine (R05810, EC 2.1.1.271). Catalysed by precorrin-4/cobalt-precorrin-4 C11-methyltransferase: cbiF (HVO_B0060).
7. Cobalt-precorrin 5A <=> Cobalt-precorrin 5B. Cobalt-precorrin 5A + H2O <=> Cobalt-precorrin 5B + Acetaldehyde (R07772, EC 3.7.1.12). Catalysed by cobalt-precorrin 5A hydrolase: cbiG (HVO_B0059).
8. Cobalt-precorrin 5B <=> Cobalt-precorrin 6. Reaction R07773. No gene is listed for this step.
9. Cobalt-precorrin 6 <=> Cobalt-dihydro-precorrin 6. Reaction R05812. No gene is listed for this step.
10. Cobalt-dihydro-precorrin 6 <=> Cobalt-precorrin 7. Cobalt-dihydro-precorrin 6 + S-Adenosyl-L-methionine <=> Cobalt-precorrin 7 + S-Adenosyl-L-homocysteine + CO2 (R07774, EC 2.1.1.196). Catalysed by cobalt-precorrin-6B (C15)-methyltransferase: cbiT (HVO_B0062).
11. Cobalt-precorrin 7 <=> Cobalt-precorrin 8. Cobalt-precorrin 7 + S-Adenosyl-L-methionine <=> Cobalt-precorrin 8 + S-Adenosyl-L-homocysteine (R07775, EC 2.1.1.289). Catalysed by cobalt-precorrin-7 (C5)-methyltransferase: cbiE (HVO_B0048).
12. Cobalt-precorrin 8 <=> Cobyrinate (R05814, EC 5.4.99.60). Catalysed by precorrin-8X/cobalt-precorrin-8 methylmutase: cbiC (HVO_B0049).
13. Cobyrinate <=> Cob(II)yrinate a,c diamide. Cobyrinate + 2 L-Glutamine + 2 ATP + 2 H2O <=> Cob(II)yrinate a,c diamide + 2 L-Glutamate + 2 ADP + 2 Orthophosphate (R05815, EC 6.3.5.11). Catalysed by cobyrinic acid a,c-diamide synthase: cbiA (HVO_A0487).

Reaction sequence 38 (genes listed for only part of it):
1. Acetyl-CoA <=> Pyruvate. Reaction R01196 (porA, porB, korA, korB), as in the alternative to steps 1-3 of reaction sequence 31.
2. Pyruvate <=> Phosphoenolpyruvate. Reaction R00199 (ppsA), as in step 2 of reaction sequence 36.
3. Phosphoenolpyruvate <=> Oxaloacetate. Reaction R00345 (ppc), as in step 3 of reaction sequence 36.
4. Oxaloacetate <=> (S)-Malate. Reaction R00342 (mdh), as in step 10 of reaction sequence 1.
5. (S)-Malate <=> Fumarate. Reaction R01082 (fumC), as in step 9 of reaction sequence 1.
6. Fumarate <=> Succinate. Reaction R02164 (sdhA, sdhB, sdhC, sdhD), as in step 8 of reaction sequence 1.
7. Succinate <=> Succinyl-CoA. Reaction R00405 (sucD, sucC), as in step 7 of reaction sequence 1.
8. Succinyl-CoA <=> Succinate semialdehyde. Reaction R09280. No gene is listed for this step.
9. Succinate semialdehyde <=> 4-Hydroxybutanoic acid. Reaction R09281. No gene is listed for this step.
10. 4-Hydroxybutanoic acid <=> 4-Hydroxybutyryl-CoA. Reaction R09279. No gene is listed for this step.
11. 4-Hydroxybutyryl-CoA <=> Crotonoyl-CoA. Reaction R10782. No gene is listed for this step.
12. Crotonoyl-CoA <=> (S)-3-Hydroxybutanoyl-CoA. (S)-3-Hydroxybutanoyl-CoA <=> Crotonoyl-CoA + H2O (R03026, EC 4.2.1.150, 4.2.1.17). Catalysed by short-chain-enoyl-CoA hydratase: fadA1 (HVO_1387); enoyl-CoA hydratase / 3-hydroxyacyl-CoA dehydrogenase: hbd1 (HVO_2815).
13. (S)-3-Hydroxybutanoyl-CoA <=> Acetoacetyl-CoA. (S)-3-Hydroxybutanoyl-CoA + NAD+ <=> Acetoacetyl-CoA + NADH + H+ (R01975, EC 1.1.1.35). Catalysed by enoyl-CoA hydratase / 3-hydroxyacyl-CoA dehydrogenase: hbd1.
14. Acetoacetyl-CoA <=> Acetyl-CoA. Reaction R00238 (acaB1, acaB2, acaB4, acaB3), as in step 1 of reaction sequence 8.

Reaction sequence 39 (genes listed for only part of it):
1. alpha-D-Glucose <=> alpha-D-Glucose 6-phosphate. ATP + alpha-D-Glucose <=> ADP + alpha-D-Glucose 6-phosphate (R01786, EC 2.7.1.2). Catalysed by glucokinase: glcK (HVO_0403).
2. alpha-D-Glucose 6-phosphate <=> D-Fructose 6-phosphate (R13199, EC 5.3.1.9). Catalysed by glucose-6-phosphate isomerase: pgi (HVO_1967).
3. D-Fructose 6-phosphate <=> D-Fructose 1,6-bisphosphate. Reaction R00756 or R05805. No gene is listed for this step.
4. D-Fructose 1,6-bisphosphate <=> Glycerone phosphate + D-Glyceraldehyde 3-phosphate (R01068, EC 4.1.2.13). Catalysed by fructose-bisphosphate aldolase, class II: fba1 (HVO_1494); fructose-bisphosphate aldolase, class I: HVO_2106; fructose-bisphosphate aldolase / 2-amino-3,7-dideoxy-D-threo-hept-6-ulosonate synthase: fba2 (HVO_0790).
5. Glycerone phosphate <=> D-Glyceraldehyde 3-phosphate. Reaction R01015 (tpiA1, tpiA2), as in step 1 of reaction sequence 7.
6. D-Glyceraldehyde 3-phosphate <=> 3-Phospho-D-glyceroyl phosphate. Reaction R01061 (gap2, gap1), as in step 2 of reaction sequence 7. Alternatively: Reaction R01063 (gap1), as in step 2 of reaction sequence 7.
7. 3-Phospho-D-glyceroyl phosphate <=> 3-Phospho-D-glycerate. Reaction R01512 (pgk), as in step 3 of reaction sequence 7.
8. 3-Phospho-D-glycerate <=> 2-Phospho-D-glycerate. Reaction R01518 (HVO_0113, gpmI), as in step 4 of reaction sequence 7.
9. 2-Phospho-D-glycerate <=> Phosphoenolpyruvate. Reaction R00658 (eno), as in step 5 of reaction sequence 7.
10. Phosphoenolpyruvate <=> Pyruvate. Reaction R00200 (pykA), as in step 6 of reaction sequence 7.

Reaction sequence 40:
1. 5-Phospho-alpha-D-ribose 1-diphosphate <=> 1-(5-Phospho-D-ribosyl)-ATP. 1-(5-Phospho-D-ribosyl)-ATP + Diphosphate <=> ATP + 5-Phospho-alpha-D-ribose 1-diphosphate (R01071, EC 2.4.2.17). Catalysed by ATP phosphoribosyltransferase: hisG (HVO_0161).
2. 1-(5-Phospho-D-ribosyl)-ATP <=> Phosphoribosyl-AMP. 1-(5-Phospho-D-ribosyl)-ATP + H2O <=> Phosphoribosyl-AMP + Diphosphate (R04035, EC 3.6.1.31). Catalysed by phosphoribosyl-ATP pyrophosphohydrolase: hisE (HVO_0435).
3. Phosphoribosyl-AMP <=> 5-(5-Phospho-D-ribosylaminoformimino)-1-(5-phosphoribosyl)-imidazole-4-carboxamide. Phosphoribosyl-AMP + H2O <=> 5-(5-Phospho-D-ribosylaminoformimino)-1-(5-phosphoribosyl)-imidazole-4-carboxamide (R04037, EC 3.5.4.19). Catalysed by phosphoribosyl-AMP cyclohydrolase: hisI (HVO_2992).
4. 5-(5-Phospho-D-ribosylaminoformimino)-1-(5-phosphoribosyl)-imidazole-4-carboxamide <=> N-(5'-Phospho-D-1'-ribulosylformimino)-5-amino-1-(5''-phospho-D-ribosyl)-4-imidazolecarboxamide (R04640, EC 5.3.1.16). Catalysed by phosphoribosylformimino-5-aminoimidazole carboxamide ribotide isomerase: hisA (HVO_2988).

This pathway is Metabolic pathways - Haloferax volcanii DS2.
KEGG pathway hvo01100
